iECSF_1327 (pascalaldo/bigg_models_data): Arginine and proline metabolism
Organism: an organism or community that the file does not name
41 reactions and 39 genes.
The model file names no subsystems; reactions are grouped by the subsystem or pathway that their identifiers have in BiGG, VMH, KEGG or MetaCyc, so a group may be only a fragment of its pathway.

1. acetylornithine deacetylase (ACODA), EC 3.5.1.14, 3.5.1.16
   N2-Acetyl-L-ornithine + H2O => Acetate + Ornithine  (cytosol)
   Genes: ECSF_3818

2. ornithine carbamoyltransferase (OCBT), EC 2.1.3.3
   Carbamoyl phosphate + Ornithine <=> L-Citrulline + H+ + Phosphate  (cytosol)
   Genes: ECSF_4142

3. argininosuccinate synthase (ARGSS), EC 6.3.4.5
   L-Aspartate + ATP + L-Citrulline => AMP + N(omega)-(L-Arginino)succinate + H+ + Diphosphate  (cytosol)
   Genes: ECSF_3005

4. argininosuccinate lyase (ARGSL), EC 4.3.2.1
   N(omega)-(L-Arginino)succinate <=> L-Arginine + Fumarate  (cytosol)
   Genes: ECSF_3821

5. arginine decarboxylase (ARGDC), EC 4.1.1.19
   L-Arginine + H+ => Agmatine + CO2  (cytosol)
   Genes: ECSF_3997

6. agmatinase (AGMT), EC 3.5.3.11
   Agmatine + H2O => Putrescine + Urea  (cytosol)
   Genes: ECSF_2735

7. Putrescine Transaminase (PTRCTA), EC 2.6.1.29, 2.6.1.82
   2-Oxoglutarate + Putrescine => 4-Aminobutanal + L-Glutamate  (cytosol)
   Genes: ECSF_2916

8. Aminobutyraldehyde dehydrogenase (ABUTD), EC 1.2.1.-, 1.2.1.19, 1.2.1.3
   4-Aminobutanal + H2O + Nicotinamide adenine dinucleotide => 4-Aminobutanoate + 2 H+ + Nicotinamide adenine dinucleotide - reduced  (cytosol)
   Genes: ECSF_1368

9. 4-aminobutyrate transaminase (ABTA), EC 2.6.1.19
   4-Aminobutanoate + 2-Oxoglutarate => L-Glutamate + Succinic semialdehyde  (cytosol)
   Genes: ECSF_2459

10. N-acetylglutamate synthase (ACGS), EC 2.3.1.1
   Acetyl-CoA + L-Glutamate => N-Acetyl-L-glutamate + Coenzyme A + H+  (cytosol)
   Genes: ECSF_2633

11. acetylglutamate kinase (ACGK), EC 2.7.2.8
   N-Acetyl-L-glutamate + ATP => N-Acetyl-L-glutamyl 5-phosphate + ADP  (cytosol)
   Genes: ECSF_3820

12. N-acetyl-g-glutamyl-phosphate reductase (AGPR), EC 1.2.1.38
   N-Acetyl-L-glutamate 5-semialdehyde + Nicotinamide adenine dinucleotide phosphate + Phosphate <=> N-Acetyl-L-glutamyl 5-phosphate + H+ + Nicotinamide adenine dinucleotide phosphate - reduced  (cytosol)
   Genes: ECSF_3819

13. acetylornithine transaminase (ACOTA), EC 2.6.1.11
   N2-Acetyl-L-ornithine + 2-Oxoglutarate <=> N-Acetyl-L-glutamate 5-semialdehyde + L-Glutamate  (cytosol)
   Genes: ECSF_1609 or ECSF_3186

14. N-acetylornithine deacetylase (NACODA)
   N-Acetyl-L-glutamate 5-semialdehyde + H2O => Acetate + L-Glutamate 5-semialdehyde  (cytosol)
   Genes: ECSF_3818

15. L-glutamate 5-semialdehyde dehydratase (spontaneous) (G5SADs)
   L-Glutamate 5-semialdehyde => 1-Pyrroline-5-carboxylate + H2O + H+  (cytosol)
   Genes: none (spontaneous)

16. 1-pyrroline-5-carboxylate dehydrogenase (P5CD), EC 1.2.1.88, 1.5.1.12
   1-Pyrroline-5-carboxylate + 2 H2O + Nicotinamide adenine dinucleotide => L-Glutamate + H+ + Nicotinamide adenine dinucleotide - reduced  (cytosol)
   Genes: ECSF_0920

17. glutamate 5-kinase (GLU5K), EC 2.7.2.11
   ATP + L-Glutamate => ADP + L-Glutamate 5-phosphate  (cytosol)
   Genes: ECSF_0245

18. glutamate-5-semialdehyde dehydrogenase (G5SD), EC 1.2.1.41
   L-Glutamate 5-phosphate + H+ + Nicotinamide adenine dinucleotide phosphate - reduced => L-Glutamate 5-semialdehyde + Nicotinamide adenine dinucleotide phosphate + Phosphate  (cytosol)
   Genes: ECSF_0246

19. 2 keto 4 methylthiobutyrate transamination (UNK3), EC 2.6.1.5, 2.6.1.57
   2-keto-4-methylthiobutyrate + L-Glutamate => 2-Oxoglutarate + L-Methionine  (cytosol)
   Genes: ECSF_3915

20. Succinylornithine transaminase (SOTA), EC 2.6.1.81
   2-Oxoglutarate + N2-Succinyl-L-ornithine => L-Glutamate + N2-Succinyl-L-glutamate 5-semialdehyde  (cytosol)
   Genes: ECSF_1609

21. Succinylglutamic semialdehyde dehydrogenase (SGSAD), EC 1.2.1.71
   H2O + Nicotinamide adenine dinucleotide + N2-Succinyl-L-glutamate 5-semialdehyde => 2 H+ + Nicotinamide adenine dinucleotide - reduced + N2-Succinyl-L-glutamate  (cytosol)
   Genes: ECSF_1607

22. Succinylglutamate desuccinylase (SGDS), EC 3.5.1.96
   H2O + N2-Succinyl-L-glutamate => L-Glutamate + Succinate  (cytosol)
   Genes: ECSF_1605

23. pyrroline-5-carboxylate reductase (P5CR), EC 1.5.1.2
   1-Pyrroline-5-carboxylate + 2 H+ + Nicotinamide adenine dinucleotide phosphate - reduced => Nicotinamide adenine dinucleotide phosphate + L-Proline  (cytosol)
   Genes: ECSF_0347

24. Proline dehydrogenase (PROD2), EC 1.5.-.-, 1.5.99.8
   Flavin adenine dinucleotide oxidized + L-Proline => 1-Pyrroline-5-carboxylate + Flavin adenine dinucleotide reduced + H+  (cytosol)
   Genes: ECSF_0920

25. gamma-hydroxybutyrate dehydrogenase (NADH) (GHBDHx), EC 1.1.1.61
   H+ + Nicotinamide adenine dinucleotide - reduced + Succinic semialdehyde <=> gamma-hydroxybutyrate + Nicotinamide adenine dinucleotide  (cytosol)
   Genes: ECSF_3733

26. succinate-semialdehyde dehydrogenase (NAD) (SSALx), EC 1.2.1.16, 1.2.1.24
   H2O + Nicotinamide adenine dinucleotide + Succinic semialdehyde => 2 H+ + Nicotinamide adenine dinucleotide - reduced + Succinate  (cytosol)
   Genes: ECSF_1423

27. succinate-semialdehyde dehydrogenase (NADP) (SSALy), EC 1.2.1.16, 1.2.1.79
   H2O + Nicotinamide adenine dinucleotide phosphate + Succinic semialdehyde => 2 H+ + Nicotinamide adenine dinucleotide phosphate - reduced + Succinate  (cytosol)
   Genes: ECSF_2458 or ECSF_1423

28. spermidine synthase (SPMS), EC 2.5.1.16
   S-Adenosylmethioninamine + Putrescine => 5-Methylthioadenosine + H+ + Spermidine  (cytosol)
   Genes: ECSF_0134

29. methylthioadenosine nucleosidase (MTAN), EC 3.2.2.16, 3.2.2.9
   5-Methylthioadenosine + H2O => 5-Methylthio-D-ribose + Adenine  (cytosol)
   Genes: ECSF_0176

30. Glutathionylspermidine synthetase (GSPMDS), EC 6.3.1.8, 6.3.1.9
   ATP + Reduced glutathione + Spermidine => ADP + Glutathionylspermidine + H+ + Phosphate  (cytosol)
   Genes: ECSF_2819

31. Glutathionylspermidine amidase (GSPMDA), EC 3.5.1.-, 3.5.1.78
   Glutathionylspermidine + H2O => Reduced glutathione + Spermidine  (cytosol)
   Genes: ECSF_2819

32. Spermidine acetyltransferase (SPMDAT1), EC 2.3.1.57
   Acetyl-CoA + Spermidine => N1-Acetylspermidine + Coenzyme A + H+  (cytosol)
   Genes: ECSF_1443

33. Spermidine acetyltransferase (N8) (SPMDAT2), EC 2.3.1.57, 2.6.1.29
   Acetyl-CoA + Spermidine => Coenzyme A + H+ + N8-Acetylspermidine  (cytosol)
   Genes: ECSF_1443

34. Arginine succinyltransferase (AST), EC 2.3.1.109
   L-Arginine + Succinyl-CoA => Coenzyme A + H+ + N2-Succinyl-L-arginine  (cytosol)
   Genes: ECSF_1608

35. Succinylarginine dihydrolase (SADH), EC 3.5.3.23
   2 H2O + 2 H+ + N2-Succinyl-L-arginine => CO2 + 2 Ammonium + N2-Succinyl-L-ornithine  (cytosol)
   Genes: ECSF_1606

36. Ornithine Decarboxylase (ORNDC), EC 4.1.1.17
   H+ + Ornithine => CO2 + Putrescine  (cytosol)
   Genes: ECSF_2767

37. adenosylmethionine decarboxylase (ADMDC), EC 4.1.1.50
   S-Adenosyl-L-methionine + H+ => S-Adenosylmethioninamine + CO2  (cytosol)
   Genes: ECSF_0133

38. aminopropylcadaverine synthase (APCS), EC 2.5.1, 2.5.1.16
   1,5-Diaminopentane + S-Adenosylmethioninamine => 5-Methylthioadenosine + H+ + N-3-aminopropyl-1,5-diaminopentane  (cytosol)
   Genes: ECSF_0134

39. aminopeptidase (pro-gly) (AMPTASEPG)
   H2O + L-Prolinylglycine => Glycine + L-Proline  (cytosol)
   Genes: ECSF_4148 or ECSF_0240 or ECSF_2367 or ECSF_0853

40. arginine decarboxylase (ARGDCpp), EC 4.1.1.19
   L-Arginine + H+ => Agmatine + CO2  (periplasm)
   Genes: ECSF_2737

41. carbamoyl-phosphate synthase (glutamine-hydrolysing) (CBPS), EC 6.3.5.5
   2 ATP + L-Glutamine + H2O + Bicarbonate => 2 ADP + Carbamoyl phosphate + L-Glutamate + 2 H+ + Phosphate  (cytosol)
   Genes: ECSF_0035 and ECSF_0036